# Base excision repair - Halobacterium sp. BOL4-2
KEGG pathway habo03410
Organism: Halobacterium sp. BOL4-2 (Prokaryotes > Archaea > Methanobacteriota > Halobacterium)
The steps and any description are KEGG's general ones. This genome's genes are matched to them by orthology.
Only part of this genome's gene assignments is listed here.
Class: Genetic Information Processing > Replication and repair

Base excision repair (BER) is the predominant DNA damage repair pathway for the processing of small base lesions, derived from oxidation and alkylation damages. BER is normally defined as DNA repair initiated by lesion-specific DNA glycosylases and completed by either of the two sub-pathways: short-patch BER where only one nucleotide is replaced and long-patch BER where 2-13 nucleotides are replaced. Each sub-pathway of BER relies on the formation of protein complexes that assemble at the site of the DNA lesion and facilitate repair in a coordinated fashion. This process of complex formation appears to provide an increase in specificity and efficiency to the BER pathway, thereby facilitating the maintenance of genome integrity by preventing the accumulation of highly toxic repair intermediates.

## Genes
JRZ79_00700: deoxyribonuclease IV [K01151; EC 3.1.21.2]
JRZ79_05110: DNA-3-methyladenine glycosylase [K01247; EC 3.2.2.21]
JRZ79_05925: A/G-specific adenine glycosylase [K03575; EC 3.2.2.31]
JRZ79_04945: DNA-3-methyladenine glycosylase [K03660; EC 3.2.2.-, 4.2.99.18]
fen (JRZ79_05295): flap endonuclease-1 [K04799; EC 3.1.-.-]
JRZ79_03380: ATP-dependent DNA ligase [K10747; EC 6.5.1.1, 6.5.1.6, 6.5.1.7]
JRZ79_01460: endonuclease III [K10773; EC 3.2.2.-, 4.2.99.18]
nth (JRZ79_02250): endonuclease III [K10773; EC 3.2.2.-, 4.2.99.18]
JRZ79_04790: uracil-DNA glycosylase family protein [K21929; EC 3.2.2.27]
JRZ79_08090: uracil-DNA glycosylase [K21929; EC 3.2.2.27]
